AGORA2 Pseudomonas monteilii QM: Fatty acid oxidation
Organism: Pseudomonas monteilii QM
10 reactions and 9 genes.
Reactions are grouped by the subsystem they have in other AGORA2 strains.

- Acetyl-CoA + Butanoyl-CoA <-> 3-Oxohexanoyl-CoA + CoA in the cytoplasm. acetyl-CoA C-acyltransferase (butanoyl-CoA) (r) (EC 2.3.1.16), encoded by g.24403.CDS.4976 or g.24403.CDS.438 or g.24403.CDS.4773 or g.24403.CDS.4947 or g.24403.CDS.4947 or g.24403.CDS.4773 or g.24403.CDS.4976 or g.24403.CDS.438 or g.24403.CDS.2225. MetaNetX MNXR343.
- Acetyl-CoA + Hexanoyl-CoA (n-C6:0CoA) <-> 3-Oxooctanoyl-CoA + CoA in the cytoplasm. acetyl-CoA C-acyltransferase (hexanoyl-CoA) (r) (EC 2.3.1.16), encoded by g.24403.CDS.4947 or g.24403.CDS.4773 or g.24403.CDS.438 or g.24403.CDS.4976. MetaNetX MNXR344.
- Acetyl-CoA + Octanoyl-CoA (n-C8:0CoA) <-> 3-Oxodecanoyl-CoA + CoA in the cytoplasm. acetyl-CoA C-acyltransferase (octanoyl-CoA) (r) (EC 2.3.1.16), encoded by g.24403.CDS.4773 or g.24403.CDS.4947 or g.24403.CDS.438 or g.24403.CDS.4976. MetaNetX MNXR345.
- Acetyl-CoA + Decanoyl-CoA (n-C10:0CoA) <-> 3-Oxododecanoyl-CoA + CoA in the cytoplasm. acetyl-CoA C-acyltransferase (decanoyl-CoA) (r) (EC 2.3.1.16), encoded by g.24403.CDS.438 or g.24403.CDS.4976 or g.24403.CDS.4773 or g.24403.CDS.4947. MetaNetX MNXR346.
- Acetyl-CoA + Dodecanoyl-CoA (n-C12:0CoA) <-> 3-Oxotetradecanoyl-CoA + CoA in the cytoplasm. acetyl-CoA C-acyltransferase (dodecanoyl-CoA) (r) (EC 2.3.1.16), encoded by g.24403.CDS.438 or g.24403.CDS.4976 or g.24403.CDS.4773 or g.24403.CDS.4947. MetaNetX MNXR347.
- Acetyl-CoA + Tetradecanoyl-CoA (n-C14:0CoA) <-> 3-oxopalmitoyl-CoA(4-) + CoA in the cytoplasm. acetyl-CoA C-acyltransferase (tetradecanoyl-CoA) (r) (EC 2.3.1.16), encoded by g.24403.CDS.4947 or g.24403.CDS.4773 or g.24403.CDS.438 or g.24403.CDS.4976. MetaNetX MNXR348.
- Acetyl-CoA + ATP + Bicarbonate -> ADP + H+ + Malonyl-CoA + phosphate in the cytoplasm. Acetyl Coenzyme A Carboxylase (EC 6.4.1.2), encoded by 1123524.3.peg.3790. Rhea 11311; KEGG R00742; MetaNetX MNXR95219.
- acyl carrier protein + Malonyl-CoA <-> CoA + Malonyl-[acyl-carrier protein] in the cytoplasm. Malonyl Coenzyme A-Acp Transacylase (EC 2.3.1.85), encoded by 1123524.3.peg.3790. MetaNetX MNXR35619.
- H2O + Octanoyl-ACP (n-C8:0ACP) -> acyl carrier protein + H+ + octanoate (n-C8:0) in the cytoplasm. fatty-acyl-ACP hydrolase (EC 3.1.2.21), encoded by g.24403.CDS.1437. MetaNetX MNXR82687.
- acyl carrier protein + Acetyl-CoA <-> Acetyl-ACP + CoA in the cytoplasm. Acetyl Coenzyme A Acp Transacylase (EC 2.3.1.38), encoded by g.24403.CDS.638 and g.24403.CDS.4099. MetaNetX MNXR35617.

Genes: g.24403.CDS.4976, g.24403.CDS.438, g.24403.CDS.4773, g.24403.CDS.4947, g.24403.CDS.2225, 1123524.3.peg.3790, g.24403.CDS.638, g.24403.CDS.4099, g.24403.CDS.1437